bin59.mdl (vicru93/Community-scale-metabolic-modelling-in-AD): Peptidoglycan biosynthesis
Organism: an organism or community that the file does not name
8 reactions and 10 genes.
The model file names no subsystems; reactions are grouped by the subsystem or pathway that their identifiers have in BiGG, VMH, KEGG or MetaCyc, so a group may be only a fragment of its pathway.

- ATP + Ala-Ala + UDP-N-acetylmuramoyl-L-alanyl-gamma-D-glutamyl-L-lysine => ADP + Phosphate + H+ + UDPMurAc(oyl-L-Ala-D-gamma-Glu-L-Lys-D-Ala-D-Ala) in the cytosol. UDP-N-acetylmuramoyl-L-alanyl-D-glutamyl-L-lysine:alanyl-D-alanine (EC 6.3.2.10), encoded by bin59.fa_assembly.RAST.CDS.1253_mRNA and bin59.fa_assembly.RAST.CDS.1253.
- Undecaprenylphosphate + UDPMurAc(oyl-L-Ala-D-gamma-Glu-L-Lys-D-Ala-D-Ala) <=> UMP + MurAc(oyl-L-Ala-D-gamma-Glu-L-Lys-D-Ala-D-Ala)-diphospho- undecaprenol in the cytosol. UDPMurAc(oyl-L-Ala-D-gamma-Glu-L-Lys-D-Ala-D-Ala):undecaprenyl-phosphate phospho-N-acetylmuramoyl-pentapeptide-transferase (EC 2.7.8.13), encoded by bin59.fa_assembly.RAST.CDS.1021_mRNA and bin59.fa_assembly.RAST.CDS.1021.
- Undecaprenylphosphate + UDP-N-acetylmuramoyl-L-alanyl-D-glutamyl-6-carboxy-L-lysyl-D-alanyl- D-alanine <=> UMP + Undecaprenyl-diphospho-N-acetylmuramoyl-L-alanyl-D-glutamyl-meso-2-6-diaminopimeloyl-D-alanyl-D-alanine in the cytosol. UDP-N-acetylmuramoyl-L-alanyl-gamma-D-glutamyl-meso-2,6-diaminopimeloyl-D-alanyl-D-alanine:undecaprenyl-phosphate phospho-N-acetylmuramoyl-pentapeptide-transferase (EC 2.7.8.13), encoded by bin59.fa_assembly.RAST.CDS.1021_mRNA and bin59.fa_assembly.RAST.CDS.1021.
- UDP-N-acetylglucosamine + Undecaprenyl-diphospho-N-acetylmuramoyl-L-alanyl-D-glutamyl-meso-2-6-diaminopimeloyl-D-alanyl-D-alanine <=> UDP + Undecaprenyl-diphospho-N-acetylmuramoyl--N-acetylglucosamine-L-ala-D-glu-meso-2-6-diaminopimeloyl-D-ala-D-ala in the cytosol. UDP-N-acetyl-D-glucosamine:undecaprenyl-diphospho-N-acetylmuramoyl-L-alanyl-gamma-D-glutamyl-meso-2,6-diaminopimeloyl-D-alanyl-D-alanine 4-beta-N-acetylglucosaminlytransferase (EC 2.4.1.227), encoded by bin59.fa_assembly.RAST.CDS.519_mRNA and bin59.fa_assembly.RAST.CDS.519.
- ATP + NH3 + Undecaprenyl-diphospho-N-acetylmuramoyl--N-acetylglucosamine-L-ala-D-glu-meso-2-6-diaminopimeloyl-D-ala-D-ala => ADP + Phosphate + H+ + Undecaprenyl-diphospho-N-acetylmuramoyl-(N-acetylglucosamine)-L-alanyl-D-glutaminyl-meso-2,6-diaminopimeloyl-D-alanyl-D-alanine in the cytosol. Undecaprenyl-diphospho-N-acetylmuramoyl-(N-acetylglucosamine)- (EC 6.3.1.2), encoded by bin59.fa_assembly.RAST.CDS.1839 and bin59.fa_assembly.RAST.CDS.1839_mRNA.
- UDP-N-acetylglucosamine + MurAc(oyl-L-Ala-D-gamma-Glu-L-Lys-D-Ala-D-Ala)-diphospho- undecaprenol <=> UDP + Undecaprenyl-diphospho-N-acetylmuramoyl-(N-acetylglucosamine)-L-alanyl-gamma-D-glutamyl-L-lysyl-D-alanyl-D-alanine in the cytosol. UDP-N-acetyl-D-glucosamine:N-acetyl-alpha-D-muramyl(oyl-L-Ala-gamma-D-Glu-L-Lys-D-Ala-D-Ala)-diphosphoundecaprenol 4-beta-N-acetylglucosaminlytransferase (EC 2.4.1.227), encoded by bin59.fa_assembly.RAST.CDS.519_mRNA and bin59.fa_assembly.RAST.CDS.519.
- ATP + NH3 + Undecaprenyl-diphospho-N-acetylmuramoyl-(N-acetylglucosamine)-L-alanyl-gamma-D-glutamyl-L-lysyl-D-alanyl-D-alanine => ADP + Phosphate + H+ + Undecaprenyl-diphospho-N-acetylmuramoyl-(N-acetylglucosamine)-L-alanyl-D-isoglutaminyl-L-lysyl-D-alanyl-D-alanine in the cytosol. Undecaprenyl-diphospho-N-acetylmuramoyl-(N-acetylglucosamine)-L-alanyl-gamma-D-glutamyl-L-lysyl-D-alanyl-D-alanine:ammonia ligase (ADP-forming) (EC 6.3.5.-), encoded by bin59.fa_assembly.RAST.CDS.1839 and bin59.fa_assembly.RAST.CDS.1839_mRNA.
- H2O + Bactoprenyl diphosphate => Phosphate + 2 H+ + Undecaprenylphosphate in the cytosol. Undecaprenyl-diphosphate phosphohydrolase (EC 3.6.1.27), encoded by bin59.fa_assembly.RAST.CDS.434 and bin59.fa_assembly.RAST.CDS.434_mRNA.